Cofactor and Prosthetic Group Metabolism in an organism or community that the file does not name
Subsystem of lane121s003951_bin.1.p (franciscozorrilla/soil_auxo), a genome-scale metabolic model of an organism or community that the file does not name. It holds 5 reactions and 4 genes.
The model file names no subsystems; reactions are grouped by the subsystem or pathway that their identifiers have in BiGG, VMH, KEGG or MetaCyc, so a group may be only a fragment of its pathway.

reaction | equation | compartment | EC | gene rule | PMID
DPCOAK_1: Dephospho-CoA kinase | ATP + Dephospho-CoA => ADP + Coenzyme A + H+ | cytosol | - | - | -
GTPDPK_1: ATP:GTP 3'-diphosphotransferase | ATP + GTP => AMP + Guanosine 3'-diphosphate 5'-triphosphate + H+ | cytosol | 2.7.6.5 | - | -
HETZK_1: Hydroxyethylthiazole kinase | 4-Methyl-5-(2-hydroxyethyl)-thiazole + ATP => 4-Methyl-5-(2-phosphoethyl)-thiazole + ADP + H+ | cytosol | - | - | -
RBFK_1: Riboflavin kinase | ATP + Riboflavin C17H20N4O6 => ADP + FMN C17H19N4O9P + H+ | cytosol | - | - | -
THIORDXi: Hydrogen peroxide reductase (thioredoxin) | Hydrogen peroxide + Reduced thioredoxin => 2 H2O + Oxidized thioredoxin | cytosol | 1.11.1.15, 1.11.1.16 | NODE_15_length_125348_cov_158_667792_5 or (NODE_19_length_90366_cov_132_444816_85 and NODE_4_length_225774_cov_226_673354_166) or (NODE_19_length_90366_cov_132_444816_85 and NODE_5_length_209050_cov_156_947409_157) | -